Model Exported from COBRA Toolbox (hongzhonglu/yeast_GEM_multi_omics_analysis): Biosynthesis of unsaturated fatty acids
Organism: Saccharomyces cerevisiae S288C
32 reactions and 8 genes.

1. peroxisomal acyl-CoA thioesterase (r_0849)
   H2O + stearoyl-CoA => CoA + H+ + stearate  (cytoplasm)
   Genes: TES1

2. elongase I (3-oxotetradecanoyl-CoA) (r_2154)
   lauroyl-CoA + malonyl-CoA + H+ => CO2 + CoA + 3-oxotetradecanoyl-CoA  (cytoplasm)
   Genes: ELO1

3. B-ketoacyl-CoA reductase ((S)-3-hydroxytetradecanoyl-CoA) (r_2161)
   H+ + 3-oxotetradecanoyl-CoA + NADPH => NADP(+) + (S)-3-hydroxytetradecanoyl-CoA  (cytoplasm)
   Genes: IFA38

4. B-hydroxyacyl-CoA dehydratase (trans-tetradec-2-enoyl-CoA) (r_2168)
   (S)-3-hydroxytetradecanoyl-CoA <=> H2O + trans-tetradec-2-enoyl-CoA  (cytoplasm)
   Genes: PHS1

5. trans-2-enoyl-CoA reductase (n-C14:0CoA) (r_2175)
   H+ + NADPH + trans-tetradec-2-enoyl-CoA => myristoyl-CoA + NADP(+)  (cytoplasm)
   Genes: TSC13

6. elongase I (3-oxopalmitoyl-CoA) (r_2155)
   malonyl-CoA + H+ + myristoyl-CoA => CO2 + CoA + 3-oxopalmitoyl-CoA  (cytoplasm)
   Genes: ELO1

7. B-ketoacyl-CoA reductase ((S)-3-hydroxypalmitoyl-CoA) (r_2162)
   H+ + 3-oxopalmitoyl-CoA + NADPH => NADP(+) + (S)-3-hydroxypalmitoyl-CoA  (cytoplasm)
   Genes: IFA38

8. B-hydroxyacyl-CoA dehydratase (trans-hexadec-2-enoyl-CoA) (r_2169)
   (S)-3-hydroxypalmitoyl-CoA <=> H2O + trans-hexadec-2-enoyl-CoA  (cytoplasm)
   Genes: PHS1

9. trans-2-enoyl-CoA reductase (n-C16:0CoA) (r_2176)
   H+ + NADPH + trans-hexadec-2-enoyl-CoA => palmitoyl-CoA + NADP(+)  (cytoplasm)
   Genes: TSC13

10. palmitoyl-CoA desaturase (n-C16:0CoA -> n-C16:1CoA), ER membrane (r_2182)
   H+ + palmitoyl-CoA + oxygen + NADH => 2 H2O + palmitoleoyl-CoA(4-) + NAD  (cytoplasm)
   Genes: OLE1

11. B-ketoacyl-CoA reductase (3-hydroxyoctadecanoyl-CoA) (r_2163)
   H+ + 3-oxooctadecanoyl-CoA + NADPH => NADP(+) + 3-hydroxyoctadecanoyl-CoA  (cytoplasm)
   Genes: IFA38

12. B-hydroxyacyl-CoA dehydratase (trans-octadec-2-enoyl-CoA) (r_2170)
   3-hydroxyoctadecanoyl-CoA <=> H2O + trans-octadec-2-enoyl-CoA  (cytoplasm)
   Genes: PHS1

13. trans-2-enoyl-CoA reductase (n-C18:0CoA) (r_2177)
   H+ + NADPH + trans-octadec-2-enoyl-CoA => stearoyl-CoA + NADP(+)  (cytoplasm)
   Genes: TSC13

14. elongase II or III (3-oxoicosanoyl-CoA) (r_2157)
   malonyl-CoA + H+ + stearoyl-CoA => CO2 + CoA + 3-oxoicosanoyl-CoA  (cytoplasm)
   Genes: ELO2 or ELO3

15. B-ketoacyl-CoA reductase (3-hydroxyicosanoyl-CoA) (r_2164)
   H+ + 3-oxoicosanoyl-CoA + NADPH => NADP(+) + 3-hydroxyicosanoyl-CoA  (cytoplasm)
   Genes: IFA38

16. B-hydroxyacyl-CoA dehydratase (trans-icos-2-enoyl-CoA) (r_2171)
   3-hydroxyicosanoyl-CoA <=> H2O + trans-icos-2-enoyl-CoA  (cytoplasm)
   Genes: PHS1

17. trans-2-enoyl-CoA reductase (n-C20:0CoA) (r_2178)
   H+ + NADPH + trans-icos-2-enoyl-CoA => icosanoyl-CoA + NADP(+)  (cytoplasm)
   Genes: TSC13

18. elongase II or III (3-oxodocosanoyl-CoA) (r_2158)
   malonyl-CoA + H+ + icosanoyl-CoA => CO2 + CoA + 3-oxodocosanoyl-CoA  (cytoplasm)
   Genes: ELO2 or ELO3

19. B-ketoacyl-CoA reductase (3-hydroxydocosanoyl-CoA) (r_2165)
   H+ + 3-oxodocosanoyl-CoA + NADPH => NADP(+) + 3-hydroxydocosanoyl-CoA  (cytoplasm)
   Genes: IFA38

20. B-hydroxyacyl-CoA dehydratase (trans-docos-2-enoyl-CoA) (r_2172)
   3-hydroxydocosanoyl-CoA <=> H2O + trans-docos-2-enoyl-CoA  (cytoplasm)
   Genes: PHS1

21. trans-2-enoyl-CoA reductase (n-C22:0CoA) (r_2179)
   H+ + NADPH + trans-docos-2-enoyl-CoA => docosanoyl-CoA + NADP(+)  (cytoplasm)
   Genes: TSC13

22. elongase II or III (3-oxotetracosanoyl-CoA) (r_2159)
   malonyl-CoA + H+ + docosanoyl-CoA => CO2 + CoA + 3-oxotetracosanoyl-CoA  (cytoplasm)
   Genes: ELO2 or ELO3

23. B-ketoacyl-CoA reductase (3-hydroxytetracosanoyl-CoA) (r_2166)
   H+ + 3-oxotetracosanoyl-CoA + NADPH => NADP(+) + 3-hydroxytetracosanoyl-CoA  (cytoplasm)
   Genes: IFA38
   Note: MetaNetX ID curated (PR #220)

24. B-hydroxyacyl-CoA dehydratase (trans-tetracos-2-enoyl-CoA) (r_2173)
   3-hydroxytetracosanoyl-CoA => H2O + trans-tetracos-2-enoyl-CoA  (cytoplasm)
   Genes: PHS1
   Note: MetaNetX ID curated (PR #220) | rxnDirection curated (PR #227)

25. trans-2-enoyl-CoA reductase (n-C24:0CoA) (r_2180)
   H+ + NADPH + trans-tetracos-2-enoyl-CoA => tetracosanoyl-CoA + NADP(+)  (cytoplasm)
   Genes: TSC13

26. elongase III (3-oxohexacosanoyl-CoA) (r_2160)
   malonyl-CoA + H+ + tetracosanoyl-CoA => CO2 + CoA + 3-oxohexacosanoyl-CoA  (cytoplasm)
   Genes: ELO3

27. B-ketoacyl-CoA reductase ((S)-3-hydroxyhexacosanoyl-CoA) (r_2167)
   H+ + 3-oxohexacosanoyl-CoA + NADPH => NADP(+) + (S)-3-hydroxyhexacosanoyl-CoA  (cytoplasm)
   Genes: IFA38

28. B-hydroxyacyl-CoA dehydratase (trans-hexacos-2-enoyl-CoA) (r_2174)
   (S)-3-hydroxyhexacosanoyl-CoA <=> H2O + trans-hexacos-2-enoyl-CoA  (cytoplasm)
   Genes: PHS1

29. trans-2-enoyl-CoA reductase (n-C26:0CoA) (r_2181)
   H+ + NADPH + trans-hexacos-2-enoyl-CoA => NADP(+) + hexacosanoyl-CoA  (cytoplasm)
   Genes: TSC13

30. stearoyl-CoA desaturase (n-C18:0CoA -> n-C18:1CoA), ER membrane (r_2183)
   H+ + stearoyl-CoA + oxygen + NADH => 2 H2O + NAD + oleoyl-CoA  (cytoplasm)
   Genes: OLE1

31. peroxisomal acyl-CoA thioesterase (16:1) (r_2234)
   H2O + palmitoleoyl-CoA(4-) => CoA + H+ + palmitoleate  (cytoplasm)
   Genes: TES1

32. palmitoyl-CoA hydrolase (r_4583)
   H2O + trans-2,cis-9-octadecadienoyl-CoA => CoA + H+ + (9Z,12Z)-octadecadienoate  (cytoplasm)
   Note: metabolites observed in metabolomics data (PR #156)